One subsystem of AGORA2 Staphylococcus aureus M0580, a genome-scale metabolic model of Staphylococcus aureus M0580, version 2.01: 9 reactions and 6 genes.

1. 6-phospho-beta-galactosidase, EC 3.2.1.85
   H2O + Lactose 6-phosphate ⇌ 6-Phospho-D-galactose + D-glucose  (cytosol)

2. 6-phospho-beta-galactosidase, EC 3.2.1.85
   H2O + Lactose 6-phosphate ⇌ 6-Phospho-D-galactose + beta D-glucose  (cytosol)
   Genes: U1Y_RS10700

3. galactose-6-phosphate isomerase, EC 5.3.1.26
   6-Phospho-D-galactose ⇌ D-Tagatose 6-phosphate  (cytosol)

4. Galactitol-1-phosphate dehydrogenase, EC 1.1.1.251
   Galactitol 1-phosphate + NAD+ ⇌ H+ + NADH + D-Tagatose 6-phosphate  (cytosol)
   Genes: U1Y_RS14420

5. Galactokinase, EC 2.7.1.6
   ATP + D-Galactose → ADP + D-galactopyranose 1-phosphate + H+  (cytosol)

6. UDPglucose-Hexose-1-Phosphate Uridylyltransferase, EC 2.7.7.12
   D-galactopyranose 1-phosphate + UDPglucose ⇌ D-Glucose 1-phosphate + UDP-D-galactose(2-)  (cytosol)

7. UTP-Glucose-1-Phosphate Uridylyltransferase, EC 2.7.7.9
   D-Glucose 1-phosphate + H+ + UTP ⇌ Diphosphate + UDPglucose  (cytosol)
   Genes: U1Y_RS12195

8. UDPglucose 4-Epimerase, EC 5.1.3.2
   UDPglucose ⇌ UDP-D-galactose(2-)  (cytosol)
   Genes: U1Y_RS14000 or U1Y_RS13825

9. Tagatose-bisphosphate aldolase, EC 4.1.2.40
   D-Tagatose 1,6-biphosphate ⇌ Dihydroxyacetone phosphate + Glyceraldehyde 3-phosphate  (cytosol)
   Genes: U1Y_RS10715

Genes: U1Y_RS10700, U1Y_RS12195, U1Y_RS14420, U1Y_RS10715, U1Y_RS14000, U1Y_RS13825

Subsystem: Galactose metabolism